A KEGG organism pathway
Organism: Xanthomonas oryzae pv. oryzicola CFBP7342 (Prokaryotes > Bacteria > other Gammaproteobacteria > Xanthomonas)
The steps and any description are KEGG's general ones. This genome's genes are matched to them by orthology.
Only part of this genome's gene assignments is listed here. (part 3 of 8)

Reaction sequence 20
4. 3-Dehydroshikimate <=> Shikimate. Shikimate + NADP+ <=> 3-Dehydroshikimate + NADPH + H+ (R02413, EC 1.1.1.25). Catalysed by shikimate dehydrogenase: BE73_01760.
5. Shikimate <=> Shikimate 3-phosphate. ATP + Shikimate <=> ADP + Shikimate 3-phosphate (R02412, EC 2.7.1.71). Catalysed by shikimate kinase: aroK (BE73_16425).
6. Shikimate 3-phosphate <=> 5-O-(1-Carboxyvinyl)-3-phosphoshikimate. Phosphoenolpyruvate + Shikimate 3-phosphate <=> Orthophosphate + 5-O-(1-Carboxyvinyl)-3-phosphoshikimate (R03460, EC 2.5.1.19). Catalysed by 3-phosphoshikimate 1-carboxyvinyltransferase: BE73_13925.
7. 5-O-(1-Carboxyvinyl)-3-phosphoshikimate <=> Chorismate. 5-O-(1-Carboxyvinyl)-3-phosphoshikimate <=> Chorismate + Orthophosphate (R01714, EC 4.2.3.5). Catalysed by chorismate synthase: BE73_14665.

Reaction sequence 21
1. D-Fructose 6-phosphate <=> D-Glucosamine 6-phosphate. L-Glutamine + D-Fructose 6-phosphate <=> L-Glutamate + D-Glucosamine 6-phosphate (R00768, EC 2.6.1.16). Catalysed by glutamine---fructose-6-phosphate transaminase (isomerizing): BE73_04210, BE73_20580.
2. D-Glucosamine 6-phosphate <=> alpha-D-Glucosamine 1-phosphate. alpha-D-Glucosamine 1-phosphate <=> D-Glucosamine 6-phosphate (R02060, EC 5.4.2.10). Catalysed by phosphoglucosamine mutase: glmM (BE73_14605).
3. alpha-D-Glucosamine 1-phosphate <=> N-Acetyl-alpha-D-glucosamine 1-phosphate. Acetyl-CoA + alpha-D-Glucosamine 1-phosphate <=> CoA + N-Acetyl-alpha-D-glucosamine 1-phosphate (R05332, EC 2.3.1.157). Catalysed by bifunctional UDP-N-acetylglucosamine pyrophosphorylase / glucosamine-1-phosphate N-acetyltransferase: glmU (BE73_04190).
4. N-Acetyl-alpha-D-glucosamine 1-phosphate <=> UDP-N-acetyl-alpha-D-glucosamine. UTP + N-Acetyl-alpha-D-glucosamine 1-phosphate <=> Diphosphate + UDP-N-acetyl-alpha-D-glucosamine (R00416, EC 2.7.7.23). Catalysed by bifunctional UDP-N-acetylglucosamine pyrophosphorylase / glucosamine-1-phosphate N-acetyltransferase: glmU.
5. UDP-N-acetyl-alpha-D-glucosamine <=> UDP-N-acetyl-3-(1-carboxyvinyl)-D-glucosamine. Phosphoenolpyruvate + UDP-N-acetyl-alpha-D-glucosamine <=> UDP-N-acetyl-3-(1-carboxyvinyl)-D-glucosamine + Orthophosphate (R00660, EC 2.5.1.7). Catalysed by UDP-N-acetylglucosamine 1-carboxyvinyltransferase: BE73_16170.
6. UDP-N-acetyl-3-(1-carboxyvinyl)-D-glucosamine <=> UDP-N-acetylmuramate. UDP-N-acetylmuramate + NAD+ <=> UDP-N-acetyl-3-(1-carboxyvinyl)-D-glucosamine + NADH + H+ (R03191, EC 1.3.1.98). Catalysed by UDP-N-acetylmuramate dehydrogenase: BE73_10405. Alternatively: UDP-N-acetylmuramate + NADP+ <=> UDP-N-acetyl-3-(1-carboxyvinyl)-D-glucosamine + NADPH + H+ (R03192, EC 1.3.1.98). Catalysed by UDP-N-acetylmuramate dehydrogenase: BE73_10405.

Reaction sequence 22
1. Chorismate <=> Anthranilate. Chorismate + Ammonia <=> Anthranilate + Pyruvate + H2O (R00985, EC 4.1.3.27). Catalysed by anthranilate synthase component I: BE73_02950; anthranilate synthase component II: BE73_02935. Alternatively: Chorismate + L-Glutamine <=> Anthranilate + Pyruvate + L-Glutamate (R00986, EC 4.1.3.27). Catalysed by anthranilate synthase component I: BE73_02950; anthranilate synthase component II: BE73_02935.
2. Anthranilate <=> N-(5-Phospho-D-ribosyl)anthranilate. N-(5-Phospho-D-ribosyl)anthranilate + Diphosphate <=> Anthranilate + 5-Phospho-alpha-D-ribose 1-diphosphate (R01073, EC 2.4.2.18). Catalysed by anthranilate phosphoribosyltransferase: trpD (BE73_02920).
3. N-(5-Phospho-D-ribosyl)anthranilate <=> 1-(2-Carboxyphenylamino)-1-deoxy-D-ribulose 5-phosphate (R03509, EC 5.3.1.24). Catalysed by phosphoribosylanthranilate isomerase: BE73_14635.
4. 1-(2-Carboxyphenylamino)-1-deoxy-D-ribulose 5-phosphate <=> Indoleglycerol phosphate. 1-(2-Carboxyphenylamino)-1-deoxy-D-ribulose 5-phosphate <=> Indoleglycerol phosphate + CO2 + H2O (R03508, EC 4.1.1.48). Catalysed by indole-3-glycerol phosphate synthase: trpC (BE73_02915).
5. Indoleglycerol phosphate <=> L-Tryptophan. L-Serine + Indoleglycerol phosphate <=> L-Tryptophan + D-Glyceraldehyde 3-phosphate + H2O (R02722, EC 4.2.1.20). Catalysed by tryptophan synthase alpha chain: BE73_14615; tryptophan synthase beta chain: BE73_14625.

Reaction sequence 23
1. L-Aspartate <=> 4-Phospho-L-aspartate. Reaction R00480 (BE73_10445, BE73_15885), as in step 1 of reaction sequence 9.
2. 4-Phospho-L-aspartate <=> L-Aspartate 4-semialdehyde. Reaction R02291 (BE73_14655), as in step 2 of reaction sequence 9.
3. L-Aspartate 4-semialdehyde <=> L-Homoserine. L-Homoserine + NAD+ <=> L-Aspartate 4-semialdehyde + NADH + H+ (R01773, EC 1.1.1.3). Catalysed by bifunctional aspartokinase / homoserine dehydrogenase 1: BE73_10445. Alternatively: L-Homoserine + NADP+ <=> L-Aspartate 4-semialdehyde + NADPH + H+ (R01775, EC 1.1.1.3). Catalysed by bifunctional aspartokinase / homoserine dehydrogenase 1: BE73_10445.
4. L-Homoserine <=> O-Phospho-L-homoserine. ATP + L-Homoserine <=> ADP + O-Phospho-L-homoserine (R01771, EC 2.7.1.39). Catalysed by homoserine kinase: BE73_10450.
5. O-Phospho-L-homoserine <=> L-Threonine. O-Phospho-L-homoserine + H2O <=> L-Threonine + Orthophosphate (R01466, EC 4.2.3.1). Catalysed by threonine synthase: BE73_10475.

Reaction sequence 24
1. UDP <=> dUDP. Reaction R02018 (BE73_22120, BE73_22115), as in step 7 of reaction sequence 14.
2. dUDP <=> dUTP. Reaction R02331 (BE73_11630), as in step 8 of reaction sequence 14.
3. dUTP <=> dUMP. dUTP + H2O <=> dUMP + Diphosphate (R02100, EC 3.6.1.23). Catalysed by dUTP diphosphatase: BE73_03035.
4. dUMP <=> dTMP. dUMP + 5,10-Methylenetetrahydrofolate <=> Dihydrofolate + dTMP (R02101, EC 2.1.1.45). Catalysed by thymidylate synthase: BE73_19845.
5. dTMP <=> dTDP. ATP + dTMP <=> ADP + dTDP (R02094, EC 2.7.4.9). Catalysed by dTMP kinase: BE73_01930.
6. dTDP <=> dTTP. ATP + dTDP <=> ADP + dTTP (R02093, EC 2.7.4.6). Catalysed by nucleoside-diphosphate kinase: BE73_11630.

Reaction sequence 25
1. IMP <=> Xanthosine 5'-phosphate. IMP + NAD+ + H2O <=> Xanthosine 5'-phosphate + NADH + H+ (R01130, EC 1.1.1.205). Catalysed by IMP dehydrogenase: BE73_12965.
2. Xanthosine 5'-phosphate <=> GMP. ATP + Xanthosine 5'-phosphate + Ammonia <=> AMP + Diphosphate + GMP (R01230, EC 6.3.5.2). Catalysed by GMP synthase (glutamine-hydrolysing): BE73_01055, guaA (BE73_12960). Alternatively: ATP + Xanthosine 5'-phosphate + L-Glutamine + H2O <=> AMP + Diphosphate + GMP + L-Glutamate (R01231, EC 6.3.5.2). Catalysed by GMP synthase (glutamine-hydrolysing): BE73_01055, guaA.
3. GMP <=> GDP. ATP + GMP <=> ADP + GDP (R00332, EC 2.7.4.8). Catalysed by guanylate kinase: BE73_18340.
4. GDP <=> GTP. ATP + GDP <=> ADP + GTP (R00330, EC 2.7.4.6). Catalysed by nucleoside-diphosphate kinase: BE73_11630.

Reaction sequence 26
1. UMP <=> UDP. ATP + UMP <=> ADP + UDP (R00158, EC 2.7.4.22). Catalysed by uridylate kinase: BE73_07390.
2. UDP <=> UTP. ATP + UDP <=> ADP + UTP (R00156, EC 2.7.4.6). Catalysed by nucleoside-diphosphate kinase: BE73_11630.
3. UTP <=> CTP. ATP + UTP + Ammonia <=> ADP + Orthophosphate + CTP (R00571, EC 6.3.4.2). Catalysed by CTP synthase: pyrG (BE73_13555). Alternatively: ATP + UTP + L-Glutamine + H2O <=> ADP + Orthophosphate + CTP + L-Glutamate (R00573, EC 6.3.4.2). Catalysed by CTP synthase: pyrG.
4. CTP <=> CDP. ATP + CDP <=> ADP + CTP (R00570, EC 2.7.4.6). Catalysed by nucleoside-diphosphate kinase: BE73_11630.

Reaction sequence 27
1. D-Glucuronate <=> D-Fructuronate (R01482, EC 5.3.1.12). Catalysed by glucuronate isomerase: BE73_00620.
2. D-Fructuronate <=> D-Mannonate. D-Mannonate + NAD+ <=> D-Fructuronate + NADH + H+ (R02454, EC 1.1.1.57). Catalysed by fructuronate reductase: BE73_01155.
3. D-Mannonate <=> 2-Dehydro-3-deoxy-D-gluconate. D-Mannonate <=> 2-Dehydro-3-deoxy-D-gluconate + H2O (R05606, EC 4.2.1.8). Catalysed by mannonate dehydratase: BE73_01140.
4. 2-Dehydro-3-deoxy-D-gluconate <=> 2-Dehydro-3-deoxy-6-phospho-D-gluconate. ATP + 2-Dehydro-3-deoxy-D-gluconate <=> ADP + 2-Dehydro-3-deoxy-6-phospho-D-gluconate (R01541, EC 2.7.1.45). Catalysed by 2-dehydro-3-deoxygluconokinase: BE73_23540.
5. 2-Dehydro-3-deoxy-6-phospho-D-gluconate <=> Pyruvate + D-Glyceraldehyde 3-phosphate. 2-Dehydro-3-deoxy-6-phospho-D-gluconate <=> D-Glyceraldehyde 3-phosphate + Pyruvate (R05605, EC 4.1.2.14). Catalysed by 2-dehydro-3-deoxyphosphogluconate aldolase / (4S)-4-hydroxy-2-oxoglutarate aldolase: BE73_12665.

Reaction sequence 28
1. L-Tyrosine <=> 3-(4-Hydroxyphenyl)pyruvate. L-Tyrosine + 2-Oxoglutarate <=> 3-(4-Hydroxyphenyl)pyruvate + L-Glutamate (R00734, EC 2.6.1.57, 2.6.1.9). Catalysed by histidinol-phosphate aminotransferase: BE73_10510; aromatic-amino-acid transaminase: BE73_23605.
2. 3-(4-Hydroxyphenyl)pyruvate <=> Homogentisate. 3-(4-Hydroxyphenyl)pyruvate + Oxygen <=> Homogentisate + CO2 (R02521, EC 1.13.11.27). Catalysed by 4-hydroxyphenylpyruvate dioxygenase: BE73_21945.
3. Homogentisate <=> 4-Maleylacetoacetate. Homogentisate + Oxygen <=> 4-Maleylacetoacetate (R02519, EC 1.13.11.5). Catalysed by homogentisate 1,2-dioxygenase: BE73_21930.
4. 4-Maleylacetoacetate <=> 4-Fumarylacetoacetate (R03181, EC 5.2.1.2). Catalysed by maleylacetoacetate isomerase: BE73_04315.
5. 4-Fumarylacetoacetate <=> Acetoacetate + Fumarate. Acetoacetate + Fumarate <=> 4-Fumarylacetoacetate + H2O (R01364, EC 3.7.1.2). Catalysed by fumarylacetoacetate (FAA) hydrolase: BE73_04310.

Reaction sequence 29
1. L-Histidine <=> Urocanate. L-Histidine <=> Urocanate + Ammonia (R01168, EC 4.3.1.3). Catalysed by histidine ammonia-lyase: BE73_13990.
2. Urocanate <=> 4-Imidazolone-5-propanoate. 4-Imidazolone-5-propanoate <=> Urocanate + H2O (R02914, EC 4.2.1.49). Catalysed by urocanate hydratase: BE73_14000.
3. 4-Imidazolone-5-propanoate <=> N-Formimino-L-glutamate. 4-Imidazolone-5-propanoate + H2O <=> N-Formimino-L-glutamate (R02288, EC 3.5.2.7). Catalysed by imidazolonepropionase: BE73_13985.
4. N-Formimino-L-glutamate <=> N-Formyl-L-glutamate. N-Formimino-L-glutamate + H2O <=> N-Formyl-L-glutamate + Ammonia (R02286, EC 3.5.3.13). Catalysed by formimidoylglutamate deiminase: BE73_13980.
5. N-Formyl-L-glutamate <=> L-Glutamate. N-Formyl-L-glutamate + H2O <=> Formate + L-Glutamate (R00525, EC 3.5.1.68). Catalysed by N-formylglutamate deformylase: BE73_13995.

Reaction sequence 30
1. 2-Oxoglutarate + Enzyme N6-(lipoyl)lysine => [Dihydrolipoyllysine-residue succinyltransferase] S-succinyldihydrolipoyllysine. 2-Oxoglutarate + Thiamin diphosphate <=> 3-Carboxy-1-hydroxypropyl-ThPP + CO2 (R00621, EC 1.2.4.2). Catalysed by 2-oxoglutarate dehydrogenase E1 component: sucA (BE73_08220). Then: 3-Carboxy-1-hydroxypropyl-ThPP + Enzyme N6-(lipoyl)lysine <=> [Dihydrolipoyllysine-residue succinyltransferase] S-succinyldihydrolipoyllysine + Thiamin diphosphate (R03316, EC 1.2.4.2). Catalysed by 2-oxoglutarate dehydrogenase E1 component: sucA. Alternatively: 2-Oxoglutarate + Enzyme N6-(lipoyl)lysine <=> [Dihydrolipoyllysine-residue succinyltransferase] S-succinyldihydrolipoyllysine + CO2 (R01700, EC 1.2.4.2). Catalysed by 2-oxoglutarate dehydrogenase E1 component: sucA.
2. [Dihydrolipoyllysine-residue succinyltransferase] S-succinyldihydrolipoyllysine => Succinyl-CoA + Enzyme N6-(dihydrolipoyl)lysine. Succinyl-CoA + Enzyme N6-(dihydrolipoyl)lysine <=> CoA + [Dihydrolipoyllysine-residue succinyltransferase] S-succinyldihydrolipoyllysine (R02570, EC 2.3.1.61). Catalysed by 2-oxoglutarate dehydrogenase E2 component (dihydrolipoamide succinyltransferase): BE73_08215.
3. Enzyme N6-(dihydrolipoyl)lysine <=> Enzyme N6-(lipoyl)lysine. Enzyme N6-(dihydrolipoyl)lysine + NAD+ <=> Enzyme N6-(lipoyl)lysine + NADH + H+ (R07618, EC 1.8.1.4). Catalysed by dihydrolipoyl dehydrogenase: BE73_04120, BE73_08210.
4. Succinyl-CoA <=> Succinate. ATP + Succinate + CoA <=> ADP + Orthophosphate + Succinyl-CoA (R00405, EC 6.2.1.5). Catalysed by succinyl-CoA synthetase alpha subunit: BE73_05040; succinyl-CoA synthetase beta subunit: sucC (BE73_05035).
5. Succinate <=> Fumarate. Reaction R02164 (BE73_12620, BE73_12610), as in step 6 of reaction sequence 19.
6. Fumarate <=> (S)-Malate. Reaction R01082 (BE73_07665, aspA), as in step 7 of reaction sequence 19.
7. (S)-Malate <=> Oxaloacetate. Reaction R00342 (BE73_19095), as in step 8 of reaction sequence 19.

Reaction sequence 31
1. L-Valine <=> 3-Methyl-2-oxobutanoic acid. Reaction R01214 (BE73_19505), as in step 5 of reaction sequence 6.
2. 3-Methyl-2-oxobutanoic acid <=> 2-Dehydropantoate. 5,10-Methylenetetrahydrofolate + 3-Methyl-2-oxobutanoic acid + H2O <=> Tetrahydrofolate + 2-Dehydropantoate (R01226, EC 2.1.2.11). Catalysed by 3-methyl-2-oxobutanoate hydroxymethyltransferase: panB (BE73_10310).
3. 2-Dehydropantoate <=> (R)-Pantoate. (R)-Pantoate + NADP+ <=> 2-Dehydropantoate + NADPH + H+ (R02472, EC 1.1.1.169). Catalysed by 2-dehydropantoate 2-reductase: BE73_03370.
4. New starting compound: L-Aspartate <=> beta-Alanine. L-Aspartate <=> beta-Alanine + CO2 (R00489, EC 4.1.1.11). Catalysed by aspartate 1-decarboxylase: BE73_10320.
5. (R)-Pantoate + beta-Alanine <=> Pantothenate. ATP + (R)-Pantoate + beta-Alanine <=> AMP + Diphosphate + Pantothenate (R02473, EC 6.3.2.1). Catalysed by pantoate--beta-alanine ligase: BE73_10315.

Reaction sequence 32
1. Pantothenate <=> D-4'-Phosphopantothenate. ATP + Pantothenate <=> ADP + D-4'-Phosphopantothenate (R03018, EC 2.7.1.33). Catalysed by type III pantothenate kinase: BE73_01915.
2. D-4'-Phosphopantothenate <=> (R)-4'-Phosphopantothenoyl-L-cysteine. CTP + D-4'-Phosphopantothenate + L-Cysteine <=> CMP + Diphosphate + (R)-4'-Phosphopantothenoyl-L-cysteine (R04231, EC 6.3.2.5). Catalysed by phosphopantothenoylcysteine decarboxylase / phosphopantothenate---cysteine ligase: BE73_03030.
3. (R)-4'-Phosphopantothenoyl-L-cysteine <=> Pantetheine 4'-phosphate. (R)-4'-Phosphopantothenoyl-L-cysteine <=> Pantetheine 4'-phosphate + CO2 (R03269, EC 4.1.1.36). Catalysed by phosphopantothenoylcysteine decarboxylase / phosphopantothenate---cysteine ligase: BE73_03030.
4. Pantetheine 4'-phosphate <=> Dephospho-CoA. ATP + Pantetheine 4'-phosphate <=> Diphosphate + Dephospho-CoA (R03035, EC 2.7.7.3). Catalysed by pantetheine-phosphate adenylyltransferase: BE73_09075.
5. Dephospho-CoA <=> CoA. ATP + Dephospho-CoA <=> ADP + CoA (R00130, EC 2.7.1.24). Catalysed by dephospho-CoA kinase: BE73_04980.

Reaction sequence 33
1. Pimeloyl-[acyl-carrier protein] <=> 8-Amino-7-oxononanoate. Pimeloyl-[acyl-carrier protein] + L-Alanine <=> 8-Amino-7-oxononanoate + Acyl-carrier protein + CO2 (R10124, EC 2.3.1.47). Catalysed by 8-amino-7-oxononanoate synthase: BE73_00960.
2. New starting compound: Pimeloyl-CoA <=> 8-Amino-7-oxononanoate. Pimeloyl-CoA + L-Alanine <=> 8-Amino-7-oxononanoate + CoA + CO2 (R03210, EC 2.3.1.47). Catalysed by 8-amino-7-oxononanoate synthase: BE73_00960.
3. 8-Amino-7-oxononanoate <=> 7,8-Diaminononanoate. S-Adenosyl-L-methionine + 8-Amino-7-oxononanoate <=> S-Adenosyl-4-methylthio-2-oxobutanoate + 7,8-Diaminononanoate (R03231, EC 2.6.1.62). Catalysed by adenosylmethionine---8-amino-7-oxononanoate aminotransferase: BE73_06550.
4. 7,8-Diaminononanoate <=> Dethiobiotin. ATP + 7,8-Diaminononanoate + CO2 <=> ADP + Orthophosphate + Dethiobiotin (R03182, EC 6.3.3.3). Catalysed by dethiobiotin synthetase: BE73_04290.
5. Dethiobiotin <=> Biotin. Dethiobiotin + Sulfur donor + 2 S-Adenosyl-L-methionine + 2 e- + 2 H+ <=> Biotin + 2 L-Methionine + 2 5'-Deoxyadenosine (R01078, EC 2.8.1.6). Catalysed by biotin synthase: BE73_00965.

Reaction sequence 34
1. D-Galactonate <=> 2-Dehydro-3-deoxy-D-galactonate. D-Galactonate <=> 2-Dehydro-3-deoxy-D-galactonate + H2O (R03033, EC 4.2.1.6). Catalysed by galactonate dehydratase: BE73_10235.
2. 2-Dehydro-3-deoxy-D-galactonate <=> 2-Dehydro-3-deoxy-6-phospho-D-galactonate. ATP + 2-Dehydro-3-deoxy-D-galactonate <=> ADP + 2-Dehydro-3-deoxy-6-phospho-D-galactonate (R03387, EC 2.7.1.58). Catalysed by 2-dehydro-3-deoxygalactonokinase: BE73_10225.
3. 2-Dehydro-3-deoxy-6-phospho-D-galactonate <=> D-Glyceraldehyde 3-phosphate. 2-Dehydro-3-deoxy-6-phospho-D-galactonate <=> Pyruvate + D-Glyceraldehyde 3-phosphate (R01064, EC 4.1.2.21). Catalysed by 2-dehydro-3-deoxyphosphogalactonate aldolase: BE73_10240.
4. D-Glyceraldehyde 3-phosphate <=> 3-Phospho-D-glyceroyl phosphate. Reaction R01061 (BE73_18080), as in step 6 of reaction sequence 8.
5. 3-Phospho-D-glyceroyl phosphate <=> 3-Phospho-D-glycerate. Reaction R01512 (BE73_18065), as in step 7 of reaction sequence 8.

Reaction sequence 35
1. GTP <=> (8S)-3',8-Cyclo-7,8-dihydroguanosine 5'-triphosphate. GTP + S-Adenosyl-L-methionine + Reduced acceptor <=> (8S)-3',8-Cyclo-7,8-dihydroguanosine 5'-triphosphate + 5'-Deoxyadenosine + L-Methionine + Acceptor (R09394, EC 4.1.99.22). Catalysed by GTP 3',8-cyclase: BE73_18685.
2. (8S)-3',8-Cyclo-7,8-dihydroguanosine 5'-triphosphate <=> Precursor Z. (8S)-3',8-Cyclo-7,8-dihydroguanosine 5'-triphosphate + H2O <=> Precursor Z + Diphosphate (R11372, EC 4.6.1.17). Catalysed by cyclic pyranopterin monophosphate synthase: BE73_18675.
3. Precursor Z <=> Molybdopterin. Precursor Z + 2 Thiocarboxy-[sulfur-carrier protein] <=> Molybdopterin + 2 Sulfur-carrier protein (R09395, EC 2.8.1.12). Catalysed by molybdopterin synthase catalytic subunit: BE73_18665.
4. Molybdopterin <=> Adenylated molybdopterin. ATP + Molybdopterin <=> Diphosphate + Adenylated molybdopterin (R09726, EC 2.7.7.75). Catalysed by molybdopterin adenylyltransferase: BE73_19430.
5. Adenylated molybdopterin <=> Molybdoenzyme molybdenum cofactor. Adenylated molybdopterin + Molybdate <=> Molybdoenzyme molybdenum cofactor + AMP + H2O (R09735, EC 2.10.1.1). Catalysed by molybdopterin molybdotransferase: BE73_11665, BE73_11715.

Reaction sequence 36
1. IMP <=> N6-(1,2-Dicarboxyethyl)-AMP. GTP + IMP + L-Aspartate <=> GDP + Orthophosphate + N6-(1,2-Dicarboxyethyl)-AMP (R01135, EC 6.3.4.4). Catalysed by adenylosuccinate synthase: BE73_17340.
2. N6-(1,2-Dicarboxyethyl)-AMP <=> AMP. N6-(1,2-Dicarboxyethyl)-AMP <=> Fumarate + AMP (R01083, EC 4.3.2.2). Catalysed by adenylosuccinate lyase: BE73_08245.
3. AMP <=> ADP. ATP + AMP <=> 2 ADP (R00127, EC 2.7.4.3). Catalysed by adenylate kinase: BE73_17525.
4. ADP <=> ATP. ATP + NDP <=> ADP + Nucleoside triphosphate (R00331, EC 2.7.4.6). Catalysed by nucleoside-diphosphate kinase: BE73_11630.

Reaction sequence 37
1. D-Ribulose 5-phosphate <=> D-Arabinose 5-phosphate. D-Arabinose 5-phosphate <=> D-Ribulose 5-phosphate (R01530, EC 5.3.1.13). Catalysed by arabinose-5-phosphate isomerase: BE73_16180.
2. D-Arabinose 5-phosphate <=> 3-Deoxy-D-manno-octulosonate 8-phosphate. 3-Deoxy-D-manno-octulosonate 8-phosphate + Orthophosphate <=> Phosphoenolpyruvate + D-Arabinose 5-phosphate + H2O (R03254, EC 2.5.1.55). Catalysed by 2-dehydro-3-deoxyphosphooctonate aldolase (KDO 8-P synthase): BE73_13550.
3. 3-Deoxy-D-manno-octulosonate 8-phosphate <=> 3-Deoxy-D-manno-octulosonate. 3-Deoxy-D-manno-octulosonate 8-phosphate + H2O <=> 3-Deoxy-D-manno-octulosonate + Orthophosphate (R03350, EC 3.1.3.45). Catalysed by 3-deoxy-D-manno-octulosonate 8-phosphate phosphatase (KDO 8-P phosphatase): BE73_16185.
4. 3-Deoxy-D-manno-octulosonate <=> CMP-3-deoxy-D-manno-octulosonate. CTP + 3-Deoxy-D-manno-octulosonate <=> Diphosphate + CMP-3-deoxy-D-manno-octulosonate (R03351, EC 2.7.7.38). Catalysed by 3-deoxy-manno-octulosonate cytidylyltransferase (CMP-KDO synthetase): BE73_12545.

Reaction sequence 38
1. Sulfate <=> Adenylyl sulfate. ATP + Sulfate <=> Diphosphate + Adenylyl sulfate (R00529, EC 2.7.7.4). Catalysed by bifunctional enzyme CysN/CysC: BE73_17965; sulfate adenylyltransferase subunit 2: BE73_17970.
2. Adenylyl sulfate <=> 3'-Phosphoadenylyl sulfate. ATP + Adenylyl sulfate <=> ADP + 3'-Phosphoadenylyl sulfate (R00509, EC 2.7.1.25). Catalysed by bifunctional enzyme CysN/CysC: BE73_17965.
3. 3'-Phosphoadenylyl sulfate <=> Sulfite. Thioredoxin + 3'-Phosphoadenylyl sulfate <=> Thioredoxin disulfide + Sulfite + Adenosine 3',5'-bisphosphate (R02021, EC 1.8.4.8). Catalysed by phosphoadenosine phosphosulfate reductase: BE73_17985.
4. Sulfite <=> Hydrogen sulfide. Hydrogen sulfide + 3 NADP+ + 3 H2O <=> Sulfite + 3 NADPH + 3 H+ (R00858, EC 1.8.1.2). Catalysed by sulfite reductase (NADPH) flavoprotein alpha-component: BE73_01750, BE73_17975; sulfite reductase (NADPH) hemoprotein beta-component: BE73_17980.

Reaction sequence 39
1. Glycine + Lipoylprotein <=> [Protein]-S8-aminomethyldihydrolipoyllysine + CO2 (R03425, EC 1.4.4.2). Catalysed by glycine cleavage system P protein (glycine dehydrogenase): BE73_17030.
2. [Protein]-S8-aminomethyldihydrolipoyllysine + Tetrahydrofolate <=> Dihydrolipoylprotein + 5,10-Methylenetetrahydrofolate + Ammonia (R04125, EC 2.1.2.10). Catalysed by glycine cleavage system T protein (aminomethyltransferase): gcvT (BE73_06585).
3. Dihydrolipoylprotein <=> Lipoylprotein. Dihydrolipoylprotein + NAD+ <=> Lipoylprotein + NADH + H+ (R03815, EC 1.8.1.4). Catalysed by dihydrolipoyl dehydrogenase: BE73_04120, BE73_08210.
4. From the substrate of step 2: Glycine + Tetrahydrofolate <=> Ammonia + 5,10-Methylenetetrahydrofolate. Glycine + Tetrahydrofolate + NAD+ <=> 5,10-Methylenetetrahydrofolate + Ammonia + CO2 + NADH + H+ (R01221, EC 1.4.1.27). Catalysed by glycine cleavage system P protein (glycine dehydrogenase): BE73_17030; dihydrolipoyl dehydrogenase: BE73_04120, BE73_08210; glycine cleavage system T protein (aminomethyltransferase): gcvT.

Reaction sequence 40
1. 3-Methyl-2-oxobutanoic acid + Acetyl-CoA <=> alpha-Isopropylmalate. alpha-Isopropylmalate + CoA <=> Acetyl-CoA + 3-Methyl-2-oxobutanoic acid + H2O (R01213, EC 2.3.3.13). Catalysed by 2-isopropylmalate synthase: BE73_17615.
2. alpha-Isopropylmalate => (2R,3S)-3-Isopropylmalate. alpha-Isopropylmalate <=> 2-Isopropylmaleate + H2O (R03968, EC 4.2.1.33). Catalysed by 3-isopropylmalate/(R)-2-methylmalate dehydratase large subunit: BE73_17635; 3-isopropylmalate/(R)-2-methylmalate dehydratase small subunit: BE73_17630. Then: (2R,3S)-3-Isopropylmalate <=> 2-Isopropylmaleate + H2O (R04001, EC 4.2.1.33). Catalysed by 3-isopropylmalate/(R)-2-methylmalate dehydratase large subunit: BE73_17635; 3-isopropylmalate/(R)-2-methylmalate dehydratase small subunit: BE73_17630.
3. (2R,3S)-3-Isopropylmalate <=> 4-Methyl-2-oxopentanoate. (2R,3S)-3-Isopropylmalate + NAD+ <=> (2S)-2-Isopropyl-3-oxosuccinate + NADH + H+ (R04426, EC 1.1.1.85). Catalysed by 3-isopropylmalate dehydrogenase: BE73_17620. Then: 4-Methyl-2-oxopentanoate + CO2 <=> (2S)-2-Isopropyl-3-oxosuccinate (R01652). Non-enzymatic.

Reaction sequence 41
1. D-Glucose 1-phosphate <=> dTDP-glucose. dTTP + D-Glucose 1-phosphate <=> Diphosphate + dTDP-glucose (R02328, EC 2.7.7.24). Catalysed by glucose-1-phosphate thymidylyltransferase: BE73_04445.
2. dTDP-glucose <=> dTDP-4-oxo-6-deoxy-D-glucose. dTDP-glucose <=> dTDP-4-oxo-6-deoxy-D-glucose + H2O (R06513, EC 4.2.1.46). Catalysed by dTDP-glucose 4,6-dehydratase: BE73_04440.
3. dTDP-4-oxo-6-deoxy-D-glucose <=> dTDP-4-dehydro-beta-L-rhamnose (R06514, EC 5.1.3.13). Catalysed by dTDP-4-dehydrorhamnose 3,5-epimerase: BE73_04450.
4. dTDP-4-dehydro-beta-L-rhamnose <=> dTDP-L-rhamnose. dTDP-L-rhamnose + NADP+ <=> dTDP-4-dehydro-beta-L-rhamnose + NADPH + H+ (R02777, EC 1.1.1.133). Catalysed by dTDP-4-dehydrorhamnose reductase: BE73_04455.

Reaction sequence 42
1. Octanoyl-[acp] <=> [Lipoyl-carrier protein E2]-N6-octanoyl-L-lysine. Octanoyl-[acp] + Lipoyl-carrier protein E2 <=> [Lipoyl-carrier protein E2]-N6-octanoyl-L-lysine + Acyl-carrier protein (R12427, EC 2.3.1.181). Catalysed by lipoyl(octanoyl) transferase: BE73_20780.
2. [Lipoyl-carrier protein E2]-N6-octanoyl-L-lysine <=> Enzyme N6-(dihydrolipoyl)lysine. [Lipoyl-carrier protein E2]-N6-octanoyl-L-lysine + [Fe-S] cluster scaffold protein carrying a [4Fe-4S]2+ cluster + 2 S-Adenosyl-L-methionine + 2 Reduced [2Fe-2S] ferredoxin + 8 H+ <=> Enzyme N6-(dihydrolipoyl)lysine + [Fe-S] cluster scaffold protein + 2 Hydrogen sulfide + 4 Fe2+ + 2 L-Methionine + 2 5'-Deoxyadenosine + 2 Oxidized [2Fe-2S] ferredoxin (R12423, EC 2.8.1.8). Catalysed by lipoyl synthase: BE73_20775.
3. From the substrate of step 1: Octanoyl-[acp] <=> [Glycine cleavage system H]-N6-octanoyl-L-lysine. Octanoyl-[acp] + Glycine cleavage system H <=> [Glycine cleavage system H]-N6-octanoyl-L-lysine + Acyl-carrier protein (R12428, EC 2.3.1.181). Catalysed by lipoyl(octanoyl) transferase: BE73_20780.
4. [Glycine cleavage system H]-N6-octanoyl-L-lysine <=> Dihydrolipoylprotein. [Glycine cleavage system H]-N6-octanoyl-L-lysine + [Fe-S] cluster scaffold protein carrying a [4Fe-4S]2+ cluster + 2 S-Adenosyl-L-methionine + 2 Reduced [2Fe-2S] ferredoxin + 8 H+ <=> Dihydrolipoylprotein + [Fe-S] cluster scaffold protein + 2 Hydrogen sulfide + 4 Fe2+ + 2 L-Methionine + 2 5'-Deoxyadenosine + 2 Oxidized [2Fe-2S] ferredoxin (R12424, EC 2.8.1.8). Catalysed by lipoyl synthase: BE73_20775.

Reaction sequence 43
1. 1,6-Anhydro-N-acetyl-beta-muramate <=> N-Acetylmuramic acid 6-phosphate. ATP + 1,6-Anhydro-N-acetyl-beta-muramate + H2O <=> ADP + N-Acetylmuramic acid 6-phosphate (R12755, EC 2.7.1.170). Catalysed by anhydro-N-acetylmuramic acid kinase: BE73_21825.
2. N-Acetylmuramic acid 6-phosphate <=> N-Acetylmuramate. N-Acetylmuramic acid 6-phosphate + H2O <=> N-Acetylmuramate + Orthophosphate (R11785, EC 3.1.3.105). Catalysed by N-acetyl-D-muramate 6-phosphate phosphatase: BE73_10095.
3. N-Acetylmuramate <=> N-Acetylmuramic acid alpha-1-phosphate. N-Acetylmuramate + ATP <=> N-Acetylmuramic acid alpha-1-phosphate + ADP (R11024, EC 2.7.1.221). Catalysed by N-acetylmuramate 1-kinase: BE73_16110.
4. N-Acetylmuramic acid alpha-1-phosphate <=> UDP-N-acetylmuramate. N-Acetylmuramic acid alpha-1-phosphate + UTP <=> UDP-N-acetylmuramate + Diphosphate (R11025, EC 2.7.7.99). Catalysed by N-acetyl-alpha-D-muramate 1-phosphate uridylyltransferase: BE73_16115.

Reaction sequence 44
1. Chorismate <=> Prephenate (R01715, EC 5.4.99.5). Catalysed by chorismate mutase: BE73_04180; chorismate mutase / prephenate dehydratase: BE73_13935.
2. Prephenate <=> Phenylpyruvate. Prephenate <=> Phenylpyruvate + H2O + CO2 (R01373, EC 4.2.1.51). Catalysed by chorismate mutase / prephenate dehydratase: BE73_13935.
3. Phenylpyruvate <=> L-Phenylalanine. L-Phenylalanine + 2-Oxoglutarate <=> Phenylpyruvate + L-Glutamate (R00694, EC 2.6.1.57, 2.6.1.9). Catalysed by histidinol-phosphate aminotransferase: BE73_10510; aromatic-amino-acid transaminase: BE73_23605.

Reaction sequence 45
1. L-Glutamate <=> L-Glutamyl 5-phosphate. ATP + L-Glutamate <=> ADP + L-Glutamyl 5-phosphate (R00239, EC 2.7.2.11). Catalysed by glutamate 5-kinase: BE73_13270.
2. L-Glutamyl 5-phosphate <=> L-Glutamate 5-semialdehyde. L-Glutamate 5-semialdehyde + Orthophosphate + NADP+ <=> L-Glutamyl 5-phosphate + NADPH + H+ (R03313, EC 1.2.1.41). Catalysed by glutamate-5-semialdehyde dehydrogenase: BE73_13265.
3. L-Glutamate 5-semialdehyde <=> (S)-1-Pyrroline-5-carboxylate. L-Glutamate 5-semialdehyde <=> (S)-1-Pyrroline-5-carboxylate + H2O (R03314). Non-enzymatic.
4. (S)-1-Pyrroline-5-carboxylate <=> L-Proline. L-Proline + NADP+ <=> (S)-1-Pyrroline-5-carboxylate + NADPH + H+ (R01251, EC 1.5.1.2). Catalysed by pyrroline-5-carboxylate reductase: BE73_15980.

Reaction sequence 46
1. alpha-D-Glucose <=> alpha-D-Glucose 6-phosphate. Reaction R01786 (BE73_06540, BE73_12650), as in step 1 of reaction sequence 8.
2. alpha-D-Glucose 6-phosphate <=> D-Glucose 1-phosphate. D-Glucose 1-phosphate <=> alpha-D-Glucose 6-phosphate (R00959, EC 5.4.2.2). Catalysed by phosphomannomutase / phosphoglucomutase: BE73_03040, BE73_04465.
3. D-Glucose 1-phosphate <=> UDP-glucose. UTP + D-Glucose 1-phosphate <=> Diphosphate + UDP-glucose (R00289, EC 2.7.7.9). Catalysed by UTP--glucose-1-phosphate uridylyltransferase: BE73_13000.

Name of this pathway: Metabolic pathways - Xanthomonas oryzae pv. oryzicola CFBP7342
KEGG pathway xoz01100
